One subsystem of LPlantarum (Anna-cell/mimeco), a genome-scale metabolic model of an organism or community that the file does not name: 21 reactions and 17 genes.

1. ATP:acetate phosphotransferase, EC 2.7.2.1
   ATP + Acetate ⇌ ADP + Acetylphosphate  (cytosol)
   Genes: WP_003645437.1 or WP_013355125.1 or WP_013355156.1

2. acetyl-CoA:phosphate acetyltransferase, EC 2.3.1.8
   Phosphate + Acetyl-CoA ⇌ CoA + Acetylphosphate  (cytosol)
   Genes: WP_003641060.1

3. Ethanol:NAD+ oxidoreductase, EC 1.1.1.1
   NAD + Ethanol ⇌ H+ + NADH + Acetaldehyde  (cytosol)
   Genes: WP_022638376.1

4. acetaldehyde:NAD+ oxidoreductase (CoA-acetylating), EC 1.2.1.10
   NAD + CoA + Acetaldehyde ⇌ H+ + NADH + Acetyl-CoA  (cytosol)
   Genes: WP_022638376.1

5. Glycerol:NAD+ oxidoreductase, EC 1.1.1.1
   NAD + Glycerol ⇌ H+ + NADH + D-Glyceraldehyde  (cytosol)
   Genes: WP_003642161.1 or WP_003642162.1 or WP_003642522.1 or WP_003643430.1 or WP_003643521.1 or WP_013355859.1 or WP_013355876.1 or WP_022638376.1 or WP_022638522.1

6. butanal:NAD+ oxidoreductase (CoA-acylating), EC 1.2.1.10
   NAD + CoA + Butanal ⇌ H+ + NADH + Butyryl-CoA  (cytosol)
   Genes: WP_022638376.1

7. Retinol:NAD+ oxidoreductase, EC 1.1.1.1
   NAD + Retinol ⇌ H+ + NADH + Retinal  (cytosol)
   Genes: WP_003644332.1 or WP_013355178.1 or WP_022638376.1

8. Propane-1,3-diol:NAD+ 1-oxidoreductase, EC 1.1.1.1
   H+ + NADH + Propanal ⇌ NAD + Optal  (cytosol)
   Genes: WP_003644879.1 or WP_022638376.1

9. Phenylethylalcohol:NAD+ oxidoreductase, EC 1.1.1.1
   NAD + 2-phenylethanol ⇌ H+ + NADH + alpha-Tolualdehyde  (cytosol)
   Genes: WP_003642307.1 or WP_022638376.1

10. 4-Hydroxyphenylethanol:NAD+ oxidoreductase, EC 1.1.1.1
   NAD + Tyrosol ⇌ H+ + NADH + 4-Hydroxyphenylacetaldehyde  (cytosol)
   Genes: WP_003642307.1 or WP_022638376.1

11. rxn03282, EC 1.1.1.1
   NAD + 5beta-Cholestane-3alpha,7alpha,26-triol ⇌ H+ + NADH + 3alpha,7alpha-Dihydroxy-5beta-cholestan-26-al  (cytosol)
   Genes: WP_022638376.1

12. 3,4-Dihydroxyphenylethyleneglycol:NAD+ oxidoreductase, EC 1.1.1.1
   NAD + 3,4-Dihydroxyphenylethyleneglycol ⇌ H+ + NADH + 3,4-Dihydroxymandelaldehyde  (cytosol)
   Genes: WP_022638376.1

13. 3-Methylbutanol:NAD(P) oxidoreductase, EC 1.1.1.1
   NAD + Isoamyl alcohol ⇌ H+ + NADH + 3-Methylbutanal  (cytosol)
   Genes: WP_022638376.1

14. 1-hydroxymethylnaphthalene:NAD+ oxidoreductase, EC 1.1.1.1
   NAD + 1-Naphthalenemethanol ⇌ H+ + NADH + 1-Naphthaldehyde  (cytosol)
   Genes: WP_022638376.1

15. (2-naphthyl)methanol:NAD+ oxidoreductase, EC 1.1.1.1
   NAD + (2-Naphthyl)methanol ⇌ H+ + NADH + 2-Naphthaldehyde  (cytosol)
   Genes: WP_022638376.1

16. Trichloroethanol:NAD+ oxidoreductase, EC 1.1.1.1
   H+ + NADH + Chloral hydrate → H2O + NAD + Trichloroethanol  (cytosol)
   Genes: WP_022638376.1

17. alcophosphamide:NAD+ oxidoreductase, EC 1.1.1.1
   H+ + NADH + Aldophosphamide ⇌ NAD + Alcophosphamide  (cytosol)
   Genes: WP_022638376.1

18. 2-phenyl-1,3-propanediol monocarbamate:NAD+ oxidoreductase, EC 1.1.1.1
   NAD + 2-Phenyl-1,3-propanediol monocarbamate ⇌ H+ + NADH + 3-Carbamoyl-2-phenylpropionaldehyde  (cytosol)
   Genes: WP_022638376.1

19. 4-hydroxy-5-phenyltetrahydro-1,3-oxazin-2-one:NAD+ oxidoreductase, EC 1.1.1.1
   NAD + 4-Hydroxy-5-phenyltetrahydro-1,3-oxazin-2-one ⇌ H+ + NADH + 5-Phenyl-1,3-oxazinane-2,4-dione  (cytosol)
   Genes: WP_022638376.1

20. trans-3-Chloro-2-propene-1-ol:NAD+ oxidoreductase, EC 1.1.1.1
   NAD + trans-3-Chloro-2-propene-1-ol ⇌ H+ + NADH + 3-Chloroallyl aldehyde  (cytosol)
   Genes: WP_022638376.1

21. cis-3-Chloro-2-propene-1-ol:NAD+ oxidoreductase, EC 1.1.1.1
   NAD + cis-3-Chloro-2-propene-1-ol ⇌ H+ + NADH + cis-3-Chloroallyl aldehyde  (cytosol)
   Genes: WP_022638376.1

Genes: WP_022638376.1, WP_003641060.1, WP_003645437.1, WP_013355125.1, WP_013355156.1, WP_003642161.1, WP_003642162.1, WP_003642522.1, WP_003643430.1, WP_003643521.1, WP_013355859.1, WP_013355876.1, WP_022638522.1, WP_003644332.1, WP_013355178.1, WP_003644879.1, WP_003642307.1

Subsystem: ethanolamine utilization